One subsystem of The Consensus Genome-Scale Metabolic Model of Yeast (hongzhonglu/digital_cell_course), a genome-scale metabolic model of Saccharomyces cerevisiae S288C: 6 reactions and 4 genes.

- 3-hexaprenyl-4-hydroxybenzoic acid + 0.5 oxygen => 3-hexaprenyl-4,5-dihydroxybenzoic acid in the cytoplasm. 3-hexaprenyl-4,5-dihydroxybenzoate hydroxylase, encoded by YAH1 or ARH1. PMID 15792955.
- 4-hydroxybenzoyl-CoA + H2O => 4-hydroxybenzoate + CoA + H+ in the mitochondrion. 4-hydroxybenzoate formation, no gene assigned. PMID 11583838.
- 4-hydroxybenzoate + hexaprenyl diphosphate => 3-hexaprenyl-4-hydroxybenzoic acid + diphosphate in the mitochondrion. hydroxybenzoate octaprenyltransferase (EC 2.5.1.39), encoded by COQ2.
- geranylgeranyl diphosphate + isopentenyl diphosphate => diphosphate + pentaprenyl diphosphate in the cytoplasm. geranylgeranyltranstransferase, no gene assigned. PMID 15792955.
- chorismate => 4-hydroxybenzoate + pyruvate in the cytoplasm. chorismate pyruvate lyase, no gene assigned.
- H+ + NADPH + 2 quinone <=> NADP(+) + 2 1,4-benzosemiquinone in the cytoplasm. NADPH2:quinone oxidoreductase (EC 1.6.5.5), encoded by ZTA1. added after new annotation (PR #142)

Subsystem: Ubiquinone and other terpenoid-quinone biosynthesis